One subsystem of AGORA2 Escherichia coli 5412, a genome-scale metabolic model of Escherichia coli 5412, version 2.01: 20 reactions and 17 genes.

reaction | equation | compartment | EC | gene rule | PMID
1-deoxy-D-xylulose 5-phosphate synthase | Glyceraldehyde 3-phosphate + H+ + Pyruvate => CO2 + 1-deoxy-D-xylulose 5-phosphate | cytosol | 4.1.3.37 | 1005561.3.529.peg | -
1-deoxy-D-xylulose reductoisomerase, reversible | 1-deoxy-D-xylulose 5-phosphate + H+ + NADPH <=> 2-C-methyl-D-erythritol 4-phosphate + NADP+ | cytosol | 1.1.1.267 | EC5412_RS23940 or WP_000811924.1 | -
2-C-methyl-D-erythritol 4-phosphate cytidylyltransferase | 2-C-methyl-D-erythritol 4-phosphate + CTP + H+ => 4-(cytidine 5-diphospho)-2-C-methyl-D-erythritol + Diphosphate | cytosol | 2.7.7.60 | WP_000246158.1 or EC5412_RS08710 | -
4-(cytidine 5-diphospho)-2-C-methyl-D-erythritol kinase | 4-(cytidine 5-diphospho)-2-C-methyl-D-erythritol + ATP => 2-phospho-4-(cytidine 5-diphospho)-2-C-methyl-D-erythritol + ADP + H+ | cytosol | 2.7.1.148 | EC5412_RS17185 | -
2-C-methyl-D-erythritol 2,4-cyclodiphosphate synthase | 2-phospho-4-(cytidine 5-diphospho)-2-C-methyl-D-erythritol => 2-C-methyl-D-erythritol 2,4-cyclodiphosphate + CMP | cytosol | 4.6.1.12 | WP_001219242.1 or EC5412_RS08715 | -
2C-methyl-D-erythritol 2,4 cyclodiphosphate dehydratase | 2-C-methyl-D-erythritol 2,4-cyclodiphosphate + NADH => 1-hydroxy-2-methyl-2-(E)-butenyl 4-diphosphate + H2O + NAD+ | cytosol | 1.17.7.1 | EC5412_RS09780 | -
1-hydroxy-2-methyl-2-(E)-butenyl 4-diphosphate reductase (dmpp) | 1-hydroxy-2-methyl-2-(E)-butenyl 4-diphosphate + H+ + NADH => Dimethylallyl diphosphate + H2O + NAD+ | cytosol | 1.17.1.2 | EC5412_RS24625 or WP_001166395.1 | -
Dimethylallyl-diphosphate:aspulvinone-E dimethylallyltransferase | Aspulvinone E + 2 Dimethylallyl diphosphate <=> Aspulvinone H + 2 Diphosphate | cytosol | - | EC5412_RS02130 | -
4-hydroxy-3-methylbut-2-enyl diphosphate reductase (NADP), reversible | 1-hydroxy-2-methyl-2-(E)-butenyl 4-diphosphate + H+ + NADPH <=> Dimethylallyl diphosphate + H2O + NADP+ | cytosol | 1.17.1.2 | EC5412_RS24625 or WP_001166395.1 | -
dimethylallyl-diphosphate:leachianone-G 2-dimethylallyltransferase | Dimethylallyl diphosphate + Leachianone G <=> Diphosphate + Sophoraflavanone G | cytosol | - | EC5412_RS01320 | -
dimethylallyl-diphosphate:naringenin 8-dimethylallyltransferase | Dimethylallyl diphosphate + Naringenin <=> Flavaprenin + Diphosphate | cytosol | - | EC5412_RS02685 | -
1-hydroxy-2-methyl-2-(E)-butenyl 4-diphosphate reductase (ipdp) | 1-hydroxy-2-methyl-2-(E)-butenyl 4-diphosphate + H+ + NADH => H2O + Isopentenyl diphosphate + NAD+ | cytosol | 1.17.1.2 | EC5412_RS24625 or WP_001166395.1 | -
geranylgeranyltranstransferase | 2-trans,6-trans,10-trans-geranylgeranyl diphosphate(3-) + Isopentenyl diphosphate => all-trans-Pentaprenyl diphosphate + Diphosphate | cytosol | 2.5.1.81 | EC5412_RS06495 or WP_001047341.1 | -
trans-pentaprenyltranstransferase | Isopentenyl diphosphate + all-trans-Pentaprenyl diphosphate => all-trans-Hexaprenyl diphosphate + Diphosphate | cytosol | 2.5.1.90 | EC5412_RS06495 or WP_001047341.1 | -
trans-hexaprenyltranstransferase | all-trans-Hexaprenyl diphosphate + Isopentenyl diphosphate => all-trans-Heptaprenyl diphosphate + Diphosphate | cytosol | 2.5.1.30 | WP_001047341.1 or EC5412_RS06495 | -
all-trans-Heptaprenyltransferase | all-trans-Heptaprenyl diphosphate + Isopentenyl diphosphate => all-trans-Octaprenyl diphosphate + Diphosphate | cytosol | 2.5.1.90 | WP_001047341.1 or EC5412_RS06495 | -
prenyl transferase | Farnesyl diphosphate + 4 Isopentenyl diphosphate => all-trans-Heptaprenyl diphosphate + 4 Diphosphate | cytosol | 2.5.1.30 | - | -
isopentenyl-diphosphateNAD(P)+ oxidoreductase | 1-hydroxy-2-methyl-2-(E)-butenyl 4-diphosphate + H+ + NADPH => H2O + Isopentenyl diphosphate + NADP+ | cytosol | 1.17.1.2 | WP_001166395.1 or EC5412_RS24625 | -
S-prenyl-L-cysteine:oxygen oxidoreductase | H2O + O2 + Prenyl-L-cysteine => L-cysteine + Hydrogen peroxide + Prenal | cytosol | - | WP_001301936.1 | -
solanesyl-diphosphate:4-hydroxybenzoate nonaprenyltransferase | 4-hydroxybenzoate + all-trans-Nonaprenyl diphosphate; solanesyl diphosphate <=> Nonaprenyl-4-hydroxybenzoate + Diphosphate | cytosol | - | EC5412_RS02130 | -

Subsystem: Terpenoid backbone biosynthesis